Cardiolipin Biosynthesis CL(i-12:0/i-20:0/a-21:0/i-16:0) (SMP0053728, PW054636)

Organism: Homo sapiens
Category: Disease

Description:
Cardiolipin (CL) is an important component of the inner mitochondrial membrane where it constitutes about 20% of the total lipid composition. It is essential for the optimal function of numerous enzymes that are involved in mitochondrial energy metabolism. (Wikipedia) Cardiolipin biosynthesis occurs mainly in the mitochondria, but there also exists an alternative synthesis route for CDP-diacylglycerol that takes place in the endoplasmic reticulum. This second route may supplement this pathway. All membrane-localized enzymes are coloured dark green in the image. First, dihydroxyacetone phosphate (or glycerone phosphate) from glycolysis is used by the cytosolic enzyme glycerol-3-phosphate dehydrogenase [NAD(+)] to synthesize sn-glycerol 3-phosphate. Second, the mitochondrial outer membrane enzyme glycerol-3-phosphate acyltransferase esterifies an acyl-group to the sn-1 position of sn-glycerol 3-phosphate to form 1-acyl-sn-glycerol 3-phosphate (lysophosphatidic acid or LPA). Third, the enzyme 1-acyl-sn-glycerol-3-phosphate acyltransferase converts LPA into phosphatidic acid (PA or 1,2-diacyl-sn-glycerol 3-phosphate) by esterifying an acyl-group to the sn-2 position of the glycerol backbone. PA is then transferred to the inner mitochondrial membrane to continue cardiolipin synthesis. Fourth, magnesium-dependent phosphatidate cytidylyltransferase catalyzes the conversion of PA into CDP-diacylglycerol. Fifth, CDP-diacylglycerol--glycerol-3-phosphate 3-phosphatidyltransferase synthesizes phosphatidylglycerophosphate (PGP). Sixth, phosphatidylglycerophosphatase and protein-tyrosine phosphatase dephosphorylates PGP to form phosphatidylglycerol (PG). Last, cardiolipin synthase catalyzes the synthesis of cardiolipin by transferring a phosphatidyl group from a second CDP-diacylglycerol to PG. It requires a divalent metal cation cofactor. Newly synthesized cardiolipins undergo remodeling, a process carried out by the enzyme tafazzin. A mutated tafazzin gene disrupts this post-synthetic remodeling and causes Barth syndrome (BTHS), an X-linked human disease (PMID: 16973164). BTHS patients seem to lack acyl specificity and consequently, many potential cardiolipin species can exist (PMID: 16226238).

Proteins:
Phosphatidate cytidylyltransferase 2 (CDS2, O95674); Cardiolipin synthase (CRLS1, Q9UJA2); CDP-diacylglycerol--glycerol-3-phosphate 3-phosphatidyltransferase, mitochondrial (PGS1, Q32NB8); Glycerol-3-phosphate acyltransferase 1, mitochondrial (GPAM, Q9HCL2); Glycerol-3-phosphate dehydrogenase [NAD(+)], cytoplasmic (GPD1, P21695); Phosphatidylglycerophosphatase and protein-tyrosine phosphatase 1 (PTPMT1, Q8WUK0); 1-acyl-sn-glycerol-3-phosphate acyltransferase epsilon (AGPAT5, Q9NUQ2)

Metabolites:
CDP-DG(a-21:0/i-16:0); CDP-DG(i-12:0/i-20:0); CL(i-12:0/i-20:0/a-21:0/i-16:0); Coenzyme A; Cytidine monophosphate; Cytidine triphosphate; Dihydroxyacetone phosphate; Glycerol 3-phosphate; Hydrogen Ion; Isododecanoyl-CoA; Isoeicosanoyl-CoA; LPA(i-12:0/0:0); NAD; NADH; PA(i-12:0/i-20:0); PG(i-12:0/i-20:0); PGP(i-12:0/i-20:0); Phosphate; Pyrophosphate; Water

Steps:
1. NADH + Dihydroxyacetone phosphate + Hydrogen Ion => NAD + Glycerol 3-phosphate; enzyme: Glycerol-3-phosphate dehydrogenase [NAD(+)], cytoplasmic (GPD1)
2. Isododecanoyl-CoA + Glycerol 3-phosphate => Coenzyme A + LPA(i-12:0/0:0); enzyme: Glycerol-3-phosphate acyltransferase 1, mitochondrial (GPAM)
3. LPA(i-12:0/0:0) + Isoeicosanoyl-CoA => Coenzyme A + PA(i-12:0/i-20:0); enzyme: 1-acyl-sn-glycerol-3-phosphate acyltransferase epsilon (AGPAT5)
4. Cytidine triphosphate + PA(i-12:0/i-20:0) => CDP-DG(i-12:0/i-20:0) + Pyrophosphate; enzyme: Phosphatidate cytidylyltransferase 2 (CDS2); EC 2.7.7.41
5. CDP-DG(i-12:0/i-20:0) + Glycerol 3-phosphate => Cytidine monophosphate + PGP(i-12:0/i-20:0); enzyme: CDP-diacylglycerol--glycerol-3-phosphate 3-phosphatidyltransferase, mitochondrial (PGS1); EC 2.7.8.5
6. Water + PGP(i-12:0/i-20:0) => Phosphate + PG(i-12:0/i-20:0); enzyme: Phosphatidylglycerophosphatase and protein-tyrosine phosphatase 1 (PTPMT1)
7. CDP-DG(a-21:0/i-16:0) + PG(i-12:0/i-20:0) => Cytidine monophosphate + CL(i-12:0/i-20:0/a-21:0/i-16:0); enzyme: Cardiolipin synthase (CRLS1)

Linked pathways:
Glycolysis via Dihydroxyacetone phosphate

References:
PMID 16678169, PMID 21173190, PMID 22409430, PMID 18238778, PMID 16460752, PMID 24549054, PMID 7772607, PMID 14702039, PMID 17974005